# Cardiolipin Biosynthesis CL(22:5(7Z,10Z,13Z,16Z,19Z)/22:5(7Z,10Z,13Z,16Z,19Z)/22:5(4Z,7Z,10Z,13Z,16Z)/20:3(11Z,14Z,17Z)) (SMP0255504)

Organism: Homo sapiens
Category: Metabolite Pathway / Metabolic

## Reactions among these elements
1. Dihydroxyacetone phosphate + NADH => Glycerol 3-phosphate + NAD; enzyme: Glycerol-3-phosphate dehydrogenase [NAD(+)], cytoplasmic (GPD1)
2. Clupanodonoyl-CoA + Glycerol 3-phosphate => Coenzyme A + LysoPA(22:5(7Z,10Z,13Z,16Z,19Z)/0:0); enzyme: Glycerol-3-phosphate acyltransferase (GPAM)
3. LysoPA(22:5(7Z,10Z,13Z,16Z,19Z)/0:0) + Clupanodonoyl-CoA => PA(22:5(7Z,10Z,13Z,16Z,19Z)/22:5(7Z,10Z,13Z,16Z,19Z)) + Coenzyme A; enzyme: 1-Acyl-sn-glycerol-3-phosphate acyltransferase epsilon (AGPAT5)
4. Cytidine triphosphate + PA(22:5(7Z,10Z,13Z,16Z,19Z)/22:5(7Z,10Z,13Z,16Z,19Z)) => Pyrophosphate + CDP-DG(22:5(7Z,10Z,13Z,16Z,19Z)/22:5(7Z,10Z,13Z,16Z,19Z)); enzyme: Phosphatidate cytidylyltransferase 2 (CDS2)
5. CDP-DG(22:5(7Z,10Z,13Z,16Z,19Z)/22:5(7Z,10Z,13Z,16Z,19Z)) + Glycerol 3-phosphate => PGP(22:5(7Z,10Z,13Z,16Z,19Z)/22:5(7Z,10Z,13Z,16Z,19Z)) + Cytidine monophosphate; enzyme: CDP-diacylglycerol--glycerol-3-phosphate 3-phosphatidyltransferase, mitochondrial (PGS1)

## Proteins
Glycerol-3-phosphate dehydrogenase [NAD(+)], cytoplasmic (GPD1, P21695); 1-Acyl-sn-glycerol-3-phosphate acyltransferase epsilon (AGPAT5, Q9NUQ2); Phosphatidate cytidylyltransferase 2 (CDS2, O95674); CDP-diacylglycerol--glycerol-3-phosphate 3-phosphatidyltransferase, mitochondrial (PGS1, Q32NB8); Phosphatidylglycerophosphatase and protein-tyrosine phosphatase 1 (PTPMT1, Q8WUK0); Cardiolipin synthase (CRLS1, Q9UJA2); Glycerol-3-phosphate acyltransferase

## Genes in the diagram
GPAM

## Metabolites
CDP-DG(22:5(7Z,10Z,13Z,16Z,19Z)/22:5(7Z,10Z,13Z,16Z,19Z)); Clupanodonoyl-CoA; Coenzyme A; Cytidine monophosphate; Cytidine triphosphate; Dihydroxyacetone phosphate; Glycerol 3-phosphate; Hydrogen Ion; LysoPA(22:5(7Z,10Z,13Z,16Z,19Z)/0:0); NAD; NADH; PA(22:5(7Z,10Z,13Z,16Z,19Z)/22:5(7Z,10Z,13Z,16Z,19Z)); PG(16:0/16:0); PGP(22:5(7Z,10Z,13Z,16Z,19Z)/22:5(7Z,10Z,13Z,16Z,19Z)); Phosphate; Pyrophosphate; Water

## Description
Cardiolipin (CL) is an important component of the inner mitochondrial membrane where it constitutes about 20% of the total lipid composition. It is essential for the optimal function of numerous enzymes that are involved in mitochondrial energy metabolism (Wikipedia). Cardiolipin biosynthesis occurs mainly in the mitochondria, but there also exists an alternative synthesis route for CDP-diacylglycerol that takes place in the endoplasmic reticulum. This second route may supplement this pathway. All membrane-localized enzymes are coloured dark green in the image. First, dihydroxyacetone phosphate (or glycerone phosphate) from glycolysis is used by the cytosolic enzyme glycerol-3-phosphate dehydrogenase [NAD(+)] to synthesize sn-glycerol 3-phosphate. Second, the mitochondrial outer membrane enzyme glycerol-3-phosphate acyltransferase esterifies an acyl-group to the sn-1 position of sn-glycerol 3-phosphate to form 1-acyl-sn-glycerol 3-phosphate (lysophosphatidic acid or LPA). Third, the enzyme 1-acyl-sn-glycerol-3-phosphate acyltransferase converts LPA into phosphatidic acid (PA or 1,2-diacyl-sn-glycerol 3-phosphate) by esterifying an acyl-group to the sn-2 position of the glycerol backbone. PA is then transferred to the inner mitochondrial membrane to continue cardiolipin synthesis. Fourth, magnesium-dependent phosphatidate cytidylyltransferase catalyzes the conversion of PA into CDP-diacylglycerol. Fifth, CDP-diacylglycerol--glycerol-3-phosphate 3-phosphatidyltransferase synthesizes phosphatidylglycerophosphate (PGP). Sixth, phosphatidylglycerophosphatase and protein-tyrosine phosphatase dephosphorylates PGP to form phosphatidylglycerol (PG). Last, cardiolipin synthase catalyzes the synthesis of cardiolipin by transferring a phosphatidyl group from a second CDP-diacylglycerol to PG. It requires a divalent metal cation cofactor.

## References
PMID 16678169, PMID 21173190, PMID 22409430, PMID 18238778, PMID 16460752, PMID 24549054, PMID 7772607, PMID 14702039, PMID 17974005